Amino acid metabolism: Valine, Leucine and Isoleucine biosynthesis in an organism or community that the file does not name
Subsystem of SRR9220435.asm1 (Gibbons-Lab/2021_microbiome_course_data), a genome-scale metabolic model of an organism or community that the file does not name. It holds 3 reactions and 3 genes.
The model file names no subsystems; reactions are grouped by the subsystem or pathway that their identifiers have in BiGG, VMH, KEGG or MetaCyc, so a group may be only a fragment of its pathway.

1. Acetolactate synthase (step 2)
   2-(alpha-Hydroxyethyl)thiamine diphosphate + Pyruvate => (S)-2-Acetolactate + Thiamine diphosphate  (cytosol)
   Genes: k141_154_187 or k141_154_188

2. Ketol-acid reductoisomerase
   (S)-2-Aceto-2-hydroxybutanoate => (R)-3-Hydroxy-3-methyl-2-oxopentanoate  (cytosol)
   Genes: k141_154_26

3. Ketol-acid reductoisomerase, (R)-2,3-Dihydroxy-3-methylpentanoate forming
   (R)-3-Hydroxy-3-methyl-2-oxopentanoate + H+ + NADPH => (R)-2,3-Dihydroxy-3-methylpentanoate + NADP+  (cytosol)
   Genes: k141_154_26

Genes: k141_154_187, k141_154_188, k141_154_26